One subsystem of 1898206.0 (lanl/friendlyNets), a genome-scale metabolic model of Spirochaetaceae bacterium: 15 reactions and 49 genes.
The model file names no subsystems; reactions are grouped by the subsystem or pathway that their identifiers have in BiGG, VMH, KEGG or MetaCyc, so a group may be only a fragment of its pathway.

reaction | equation | compartment | EC | gene rule | PMID
Acetate:CoA ligase (ADP-forming) | Acetate + ATP + CoA → ADP + Phosphate + Acetyl-CoA | cytosol | 6.2.1.13 | UCF97104.1 or UCF96178.1 or UCF96174.1 or UCF98124.1 or UCF96179.1 or UCF96446.1 | -
acetyl-CoA:enzyme N6-(dihydrolipoyl)lysine S-acetyltransferase | Acetyl-CoA + Dihydrolipoamide ⇌ CoA + S-Acetyldihydrolipoamide | cytosol | 2.3.1.12 | UCF99506.1 or UCF97797.1 | -
2-(alpha-Hydroxyethyl)thiamine diphosphate:lipoamide | 2-Hydroxyethyl-ThPP + Lipoamide ⇌ S-Acetyldihydrolipoamide + TPP | cytosol | 1.2.4.1 | UCF99504.1 and (UCF99505.1 or UCF98977.1 or UCG00261.1) | -
pyruvate:thiamin diphosphate acetaldehydetransferase (decarboxylating) | Pyruvate + TPP + H+ → CO2 + 2-Hydroxyethyl-ThPP | cytosol | 1.2.4.1, 2.2.1.6, 4.1.1.1 | ((UCG00016.1 or UCF96238.1 or UCF98033.1) and (UCF97785.1 or UCF98438.1 or UCF98034.1 or UCG00207.1 or UCG00015.1 or UCF96890.1)) or (UCF99504.1 and (UCF99505.1 or UCF98977.1 or UCG00261.1)) | -
ATP:pyruvate 2-O-phosphotransferase | ATP + Pyruvate → ADP + Phosphoenolpyruvate + H+ | cytosol | 2.7.1.40 | UCG00007.1 | -
2-phospho-D-glycerate hydro-lyase (phosphoenolpyruvate-forming) | 2-Phospho-D-glycerate ⇌ H2O + Phosphoenolpyruvate | cytosol | 4.2.1.11 | UCF98149.1 | -
D-Glyceraldehyde-3-phosphate:NAD+ oxidoreductase(phosphorylating) | NAD + Phosphate + Glyceraldehyde3-phosphate ⇌ 1,3-Bisphospho-D-glycerate + NADH + H+ | cytosol | 1.2.1.12, 1.2.1.59 | UCF98611.1 | -
ATP:3-phospho-D-glycerate 1-phosphotransferase | 3-Phosphoglycerate + ATP ⇌ ADP + 1,3-Bisphospho-D-glycerate | cytosol | 2.7.2.3 | UCF98610.1 | -
GTP:oxaloacetate carboxy-lyase (adding GTP;phosphoenolpyruvate-forming) | GTP + Oxaloacetate → CO2 + GDP + Phosphoenolpyruvate | cytosol | 4.1.1.32 | UCF96304.1 | -
beta-D-Glucose 6-phosphate ketol-isomerase | beta-D-Glucose 6-phosphate ⇌ D-fructose-6-phosphate | cytosol | 5.3.1.9 | UCF99105.1 | -
D-glyceraldehyde-3-phosphate aldose-ketose-isomerase | Glyceraldehyde3-phosphate ⇌ Glycerone-phosphate | cytosol | 5.3.1.1 | UCF99520.1 or UCF98609.1 | -
2-Phospho-D-glycerate 2,3-phosphomutase | 2-Phospho-D-glycerate ⇌ 3-Phosphoglycerate | cytosol | 5.4.2.1, 5.4.2.11, 5.4.2.12 | UCF99033.1 | -
Ethanol:NAD+ oxidoreductase | Ethanol + NAD ⇌ NADH + H+ + Acetaldehyde | cytosol | 1.1.1.1, 1.1.1.71 | UCF97761.1 or UCF97039.1 or UCF96398.1 or UCF98296.1 or UCF99608.1 or UCF95785.1 or UCF99552.1 or UCF99321.1 or UCF97544.1 or UCF97205.1 or UCF96798.1 or UCF98478.1 or UCF97804.1 or UCF98947.1 | -
Acetate:CoA ligase (AMP-forming) | ATP + CoA + Acetate → PPi + AMP + Acetyl-CoA + H+ | cytosol | 6.2.1.1 | UCF98446.1 or UCF99704.1 | -
D-glucose 1-epimerase | D-Glucose ⇌ beta-D-Glucose | cytosol | 5.1.3.3 | UCF98186.1 or UCF99945.1 or UCF96252.1 | -

Genes: UCF99504.1, UCF99505.1, UCF98977.1, UCG00261.1, UCF97104.1, UCF96178.1, UCF96174.1, UCF98124.1, UCF96179.1, UCF96446.1, UCG00007.1, UCF98611.1, UCF96304.1, UCF99105.1, UCF99520.1, UCF98609.1, UCF99506.1, UCF97797.1, UCF98610.1, UCF99033.1, UCF97761.1, UCF97039.1, UCF96398.1, UCF98296.1, UCF99608.1, UCF95785.1, UCF99552.1, UCF99321.1, UCF97544.1, UCF97205.1, UCF96798.1, UCF98478.1, UCF97804.1, UCF98947.1, UCG00016.1, UCF96238.1, UCF98033.1, UCF97785.1, UCF98438.1, UCF98034.1, UCG00207.1, UCG00015.1, UCF96890.1, UCF98149.1, UCF98446.1, UCF99704.1, UCF98186.1, UCF99945.1, UCF96252.1

Subsystem: Glycolysis / Gluconeogenesis